CS_bin_22_pep (JianfengLiu1/Biohydrogen_GEMs_iMeta), a genome-scale metabolic model of an organism or community that the file does not name: subsystems with one or two reactions
The model file names no subsystems; reactions are grouped by the subsystem or pathway that their identifiers have in BiGG, VMH, KEGG or MetaCyc, so a group may be only a fragment of its pathway.

Pantothenate and CoA biosynthesis
1. 2-dehydropantoate formaldehyde-lyase (3-methyl-2-oxobutanoate-forming) (2DHPFALDL), EC 2.1.2.11, 4.1.2.12
   2-Dehydropantoate <-> 3-Methyl-2-oxobutanoate + Formaldehyde  (cytosol)
   Genes: CS_bin_22_GM000293

Transport of unknown mechanism
1. 4 Aminobenzoate mitochondrial transport via diffusion (4ABZt)
   4-Aminobenzoate [cytosol] <-> 4-Aminobenzoate [extracellular space]
2. HAMt
   Hydroxylamine [extracellular space] -> Hydroxylamine [cytosol]

Aminosugars metabolism
1. Phosphoacetylglucosamine mutase (ACGAMPM), EC 5.4.2.3
   N-Acetyl-D-glucosamine 6-phosphate <-> N-Acetyl-D-glucosamine 1-phosphate  (cytosol)

Alternate Carbon, Butanediol Metabolism
1. Acetoin dehydrogenase (ACTD2)
   R Acetoin + CoA + NAD+ -> Acetaldehyde + Acetyl-CoA + H+ + NADH  (cytosol)
   Genes: CS_bin_22_GM000764

Nucleotides and nucleic acids
1. Deoxycytidine kinase (ADADir), EC 2.7.1.145, 2.7.1.213, 2.7.1.74
   ATP + Deoxycytidine -> ADP + DCMP + H+  (cytosol)
   Genes: CS_bin_22_GM000573
2. NAD kinase  dATP (NADK2), EC 2.7.1.23
   DATP + NAD+ -> DADP + H+ + NADP+  (cytosol)

Nucleotides
1. Adenylate kinase (d form) (ADKd)
   DAMP + DATP <-> 2 DADP  (cytosol)
2. Adenylate kinase (CYTK2_1)
   CTP + DCMP <-> CDP + DCDP  (cytosol)

Purine metabolism (De novo)
1. Phosphoribosylaminoimidazole carboxylase  ATP dependent (AIRC1)
   5-amino-1-(5-phospho-D-ribosyl)imidazole + ATP + CO2 + H2O -> 5-amino-1-(5-phospho-D-ribosyl)imidazole-4-carboxylate + ADP + 2 H+ + Phosphate  (cytosol)
   Genes: CS_bin_22_GM000591

IMP Biosynthesis
1. Phosphoribosylaminoimidazole carboxylase (AIRCr), EC 4.1.1.21
   5-amino-1-(5-phospho-D-ribosyl)imidazole + CO2 <-> 5-amino-1-(5-phospho-D-ribosyl)imidazole-4-carboxylate + H+  (cytosol)
   Genes: CS_bin_22_GM000591

Glycine, serine and threonine metabolism
1. ALAS
   Glycine + H+ + Succinyl-CoA <-> 5-Amino-4-oxopentanoate + CO2 + CoA  (cytosol)
2. Glycine-cleavage complex (GCCa), EC 1.4.4.2
   Glycine + H+ + Lipoylprotein S2X -> S Aminomethyldihydrolipoylprotein CH6NS2X + CO2  (cytosol)
   Genes: CS_bin_22_GM000654 or (CS_bin_22_GM000654 and CS_bin_22_GM000655) or (CS_bin_22_GM000654 and CS_bin_22_GM000655 and CS_bin_22_GM000764)

Central Metabolism
1. Oxidative decarboxylation of acetolacate chemical (ALOX)
   (S)-2-Acetolactate + H+ + 0.5 O2 -> CO2 + Diacetyl + H2O  (cytosol)
2. 3-oxoacid CoA-transferase (Succinyl-CoA: acetoacetate) (OCOAT1), EC 2.8.3.5
   Acetoacetate + Succinyl-CoA <-> Acetoacetyl-CoA + Succinate  (cytosol)
   Genes: CS_bin_22_GM000580

Ubiquinone and other terpenoid-quinone biosynthesis
1. AMMQLT8_2
   2-Demethylmenaquinol 8 + S-Adenosyl-L-methionine -> S-Adenosyl-L-homocysteine + 3 H+ + Menaquinone 8  (cytosol)
2. R05611 (OPP)
   All-trans-Heptaprenyl diphosphate + Isopentenyl diphosphate -> All-trans-Octaprenyl diphosphate + Diphosphate  (cytosol)

Purine metabolism
1. ANTDR
   ATP + Reduced FMN -> DATP + FMN C17H19N4O9P + H2O  (cytosol)
2. Nucleoside diphosphate kinase  ATPIDP (NDPK9), EC 2.7.4.6
   ATP + IDP <-> ADP + ITP  (cytosol)
   Genes: CS_bin_22_GM001036

Cofactor and Prosthetic Group Biosynthesis, Pantothenate and CoA Biosynthesis
1. ATP:pantetheine-4'-phosphate adenylyltransferase (APPAT), EC 2.7.7.3
   ATP + H+ + Pantetheine 4'-phosphate -> Dephospho-CoA + Diphosphate  (cytosol)
   Genes: CS_bin_22_GM000338

Nicotinate and nicotinamide metabolism
1. L-aspartate oxidase (ASPO2), EC 1.4.1.21
   L-Aspartate + NAD+ -> 2 H+ + Iminoaspartate + NADH  (cytosol)

Lysine degradation
1. BUTCT2
   Acetoacetate + Butanoyl-CoA -> Acetoacetyl-CoA + Butyrate (n-C4:0)  (cytosol)
   Genes: CS_bin_22_GM000580 and CS_bin_22_GM000581

ROS Detoxification
1. Catalase (CAT), EC 1.11.1.21, 1.11.1.6
   2 Hydrogen peroxide -> 2 H2O + O2  (cytosol)

Galactose metabolism
1. CT6PT
   CTP + D-Tagatose 6-phosphate -> CDP + H+ + D-Tagatose 1,6-biphosphate  (cytosol)
   Genes: CS_bin_22_GM000578
2. UT6PT
   D-Tagatose 6-phosphate + UTP -> H+ + D-Tagatose 1,6-biphosphate + UDP  (cytosol)
   Genes: CS_bin_22_GM000578

Cysteine Metabolism
1. Cysteine Desulfhydrase (CYSDS), EC 4.4.1.1, 4.4.1.28, 4.4.1.8
   L-Cysteine + H2O -> Hydrogen sulfide + Ammonium + Pyruvate  (cytosol)
   Genes: CS_bin_22_GM000190

Cysteine and methionine metabolism
1. CYST_II
   Hydrogen sulfide + O-Phospho-L-serine -> L-Cysteine + Phosphate  (cytosol)

Riboflavin metabolism
1. GTP cyclohydrolase II (GTPCII)
   GTP + 3 H2O -> 2 5 Diamino 6 hydroxy 4 5 phosphoribosylamino pyrimidine + Formate + 2 H+ + Diphosphate  (cytosol)
   Genes: CS_bin_22_GM000621
2. Diaminohydroxyphosphoribosylaminopyrimidine deaminase (DHPPDA)
   2 5 Diamino 6 hydroxy 4 5 phosphoribosylamino pyrimidine + H2O + H+ -> 5-Amino-6-(5'-phosphoribosylamino)uracil + Ammonium  (cytosol)
   Genes: CS_bin_22_GM000482

Alternate Carbon and Nitrogen source, D Amino acids Metabolism
1. Methionine racemase (DLMETR)
   L-Methionine <-> D-Methionine  (cytosol)

Pyrimidine catabolism
1. Dihydrouracil dehydrogenase (NADP) (DURAD), EC 1.3.1.2
   5,6-dihydrouracil + NADP+ <-> H+ + NADPH + Uracil  (cytosol)
   Genes: CS_bin_22_GM000602

Energy Metabolism
1. Menaquinone:FAD oxidoreductase (FADMQOR)
   FADH2 + Menaquinone 8 -> FAD + Menaquinol 8  (cytosol)
   Genes: CS_bin_22_GM000061 and CS_bin_22_GM000629
2. Sulfide dehydrogenase (SULFDH), EC 1.8.1.18
   H+ + NADPH + Sulfur -> Hydrogen sulfide + NADP+  (cytosol)

One carbon pool by folate
1. FGFT_1
   N1-(5-Phospho-D-ribosyl)glycinamide + H2O + 5,10-Methenyltetrahydrofolate -> N2-Formyl-N1-(5-phospho-D-ribosyl)glycinamide + 2 H+ + 5,6,7,8-Tetrahydrofolate  (cytosol)
2. Glycine cleavage complex (GCCb), EC 2.1.2.10
   S Aminomethyldihydrolipoylprotein CH6NS2X + 5,6,7,8-Tetrahydrofolate -> Dihydrolipolprotein H2S2X + 5,10-Methylenetetrahydrofolate + Ammonium  (cytosol)
   Genes: CS_bin_22_GM000572 or CS_bin_22_GM000654

Cholesterol metabolism
1. Farnesyltranstransferase (FRTT), EC 2.5.1.29
   Farnesyl diphosphate + Isopentenyl diphosphate -> Geranylgeranyl diphosphate + Diphosphate  (cytosol)
   Genes: CS_bin_22_GM000521

Nitrite metabolism
1. Hydroxylamine reductase (HAMR), EC 1.7.1.10, 1.7.99.1
   2 H+ + Hydroxylamine + NADH <-> H2O + NAD+ + Ammonium  (cytosol)
   Genes: CS_bin_22_GM001015

Teichoic acid biosynthesis
1. Trans-hexaprenyltranstransferase (HEXTT), EC 2.5.1.-
   All trans Hexaprenyl diphosphate + Isopentenyl diphosphate -> All-trans-Heptaprenyl diphosphate + Diphosphate  (cytosol)

Polyprenyl Metabolism
1. IPDPUDCT
   Geranylgeranyl diphosphate + 7 Isopentenyl diphosphate + H+ -> 7 Diphosphate + Undecaprenyl diphosphate  (cytosol)

Fatty acid elongation
1. B-ketoacyl synthetase (palmitate, n-C16:0) (KAS8), EC 2.3.1.41, 2.3.1.85
   Acetyl-CoA + 20 H+ + 7 Malonyl CoA + 14 NADPH -> 7 CO2 + 8 CoA + 6 H2O + Hexadecanoate (n-C16:0) + 14 NADP+  (cytosol)
   Genes: CS_bin_22_GM000543 or (CS_bin_22_GM000395 and CS_bin_22_GM000396 and CS_bin_22_GM000543)

Starch and sucrose metabolism
1. Alpha glucosidase (MALT), EC 3.2.1.20
   H2O + Maltose -> 2 D-Glucose  (cytosol)
   Genes: CS_bin_22_GM000988

Inositol phosphate metabolism
1. Myo Inositol 1 phosphate synthase (MI1PS), EC 5.5.1.4
   D-Glucose 6-phosphate -> 1D-myo-Inositol 1-phosphate  (cytosol)
   Genes: CS_bin_22_GM000931

Vitamins and Cofactor Biosynthesis
1. 5,10-methylenetetrahydrofolate reductase (FADH2) (MTHFR), EC 1.7.99.5
   FADH2 + H+ + 5,10-Methylenetetrahydrofolate -> 5-Methyltetrahydrofolate + FAD  (cytosol)

Transport, solvent extrusion
1. M xylene  transport out via proton antiport  cytosolexternal (MXYLt5)
   H+ [periplasm] + M-Xylene [cytosol] -> H+ [cytosol] + M-Xylene [extracellular space]
   Genes: CS_bin_22_GM000093 and CS_bin_22_GM000648

Lipid Metabolism
1. NAD diphosphatase, peroxisomal (NADDPp_1)
   H2O + NAD+ <-> AMP + NMN + 2 H+  (cytosol)
   Genes: CS_bin_22_GM000998

Oxidoreduction of electron transfer metabolites
1. NADH dehydrogenase (ubiquinone-8 & 3.5 protons) (NADH6), EC 1.6.5.3
   4.5 H+ [cytosol] + NADH [cytosol] + Ubiquinone-8 [cytosol] -> 3.5 H+ [extracellular space] + NAD+ [cytosol] + Ubiquinol-8 [cytosol]
   Genes: CS_bin_22_GM001065 and CS_bin_22_GM001068 and CS_bin_22_GM001071

Other
1. Ammomnium proton dissociation (NH3c)
   H+ + Ammonia <-> Ammonium  (cytosol)
   Genes: none (spontaneous)

Biomass and maintenance functions
1. Nucleoside-triphosphatase (ATP) (NTP1), EC 3.6.1.15, 3.6.1.3, 3.6.1.5, 3.6.1.8, 3.6.3.1, 3.6.3.10, 3.6.3.11, 3.6.3.12, 3.6.3.14, 3.6.3.15, 3.6.3.16, 3.6.3.17, 3.6.3.18, 3.6.3.19, 3.6.3.2, 3.6.3.20, 3.6.3.21, 3.6.3.22, 3.6.3.23, 3.6.3.24, 3.6.3.25, 3.6.3.26, 3.6.3.27, 3.6.3.28, 3.6.3.29, 3.6.3.3, 3.6.3.30, 3.6.3.31, 3.6.3.32, 3.6.3.33, 3.6.3.34, 3.6.3.35, 3.6.3.36, 3.6.3.37, 3.6.3.38, 3.6.3.39, 3.6.3.4, 3.6.3.40, 3.6.3.41, 3.6.3.42, 3.6.3.43, 3.6.3.44, 3.6.3.46, 3.6.3.47, 3.6.3.48, 3.6.3.49, 3.6.3.5, 3.6.3.50, 3.6.3.51, 3.6.3.52, 3.6.3.53, 3.6.3.54, 3.6.3.6, 3.6.3.7, 3.6.3.8, 3.6.3.9, 3.6.4.1, 3.6.4.10, 3.6.4.11, 3.6.4.12, 3.6.4.13, 3.6.4.2, 3.6.4.3, 3.6.4.4, 3.6.4.5, 3.6.4.6, 3.6.4.7, 3.6.4.8, 3.6.4.9
   ATP + H2O -> ADP + H+ + Phosphate  (cytosol)
   Genes: CS_bin_22_GM000607 or CS_bin_22_GM000662
2. ATP maintenance requirement (ATPM), EC 3.6.1.15, 3.6.1.3, 3.6.1.5
   ATP + H2O -> ADP + H+ + Phosphate  (cytosol)

Valine, leucine and isoleucine degradation
1. 2-oxoisovalerate dehydrogenase (acylating; 4-methyl-2-oxopentaoate) (OIVD1r), EC 1.2.1.25
   4-Methyl-2-oxopentanoate + CoA + NAD+ <-> CO2 + Isovaleryl-CoA + NADH  (cytosol)
   Genes: CS_bin_22_GM000764
2. 2-oxoisovalerate dehydrogenase (acylating; 3-methyl-2-oxobutanoate) (OIVD2), EC 1.2.1.25
   3-Methyl-2-oxobutanoate + CoA + NAD+ -> CO2 + Isobutyryl-CoA + NADH  (cytosol)
   Genes: CS_bin_22_GM000764

TCA cycle
1. Pyruvate carboxylase (PC), EC 6.4.1.1
   ATP + Bicarbonate + Pyruvate -> ADP + H+ + Oxaloacetate + Phosphate  (cytosol)
   Genes: CS_bin_22_GM000408

Propanoate metabolism
1. Propionyl-CoA carboxylase (PPCOAC), EC 6.4.1.3
   ATP + Bicarbonate + Propanoyl-CoA -> ADP + H+ + (S)-Methylmalonyl-CoA + Phosphate  (cytosol)
   Genes: CS_bin_22_GM000056

Selenoamino acid metabolism
1. Se-Adenosylselenohomocysteine hydrolase (SEAHCYSHYD), EC 3.3.1.1
   H2O + Se-Adenosylselenohomocysteine -> Adenosine + Selenohomocysteine  (cytosol)
   Genes: CS_bin_22_GM000198
2. Se-Adenosylselenohomocysteine hydrolase (SEAHCYSHYD_1), EC 3.3.1.1
   H2O + Se-Adenosylselenohomocysteine <-> Adenosine + Selenohomocysteine  (cytosol)

Glyoxylate and dicarboxylate metabolism
1. Serine-glyoxilate aminotransferase (SPT_syn), EC 2.6.1.45
   Glyoxylate + L-Serine <-> Glycine + Hydroxypyruvate  (cytosol)

Nucleotide interconversion
1. TMDSf, EC 2.1.1.45
   DUMP + Reduced FMN + 5,10-Methylenetetrahydrofolate -> DTMP + FMN C17H19N4O9P + 5,6,7,8-Tetrahydrofolate  (cytosol)

Aminosugar metabolism
1. UDP-N-acetyl-D-glucosamine 2-epimerase (Hydrolysis) (UAG2EMA), EC 3.2.1.183, 5.1.3.14, 5.1.3.7
   H2O + UDP-N-acetyl-D-glucosamine <-> N-Acetyl-D-mannosamine + H+ + UDP  (cytosol)
   Genes: CS_bin_22_GM000429

Stickland Reaction
1. VOR2bE
   3-Methyl-2-oxobutanoate + CoA + Oxidized ferredoxin -> CO2 + Reduced ferredoxin + H+ + Isobutyryl-CoA  (cytosol)
   Genes: CS_bin_22_GM000412

Heavy Metal Tolerance
1. Zinc  Zn2  transport out via proton antiport  cytosolexternal (ZN2t5)
   H+ [periplasm] + Zinc [cytosol] -> H+ [cytosol] + Zinc [extracellular space]

Channel-type facilitator
1. Cation Diffusion Facilitator (Cdf) Tcdb:2.A.4.2.3 (r2465_1)
   Zinc [extracellular space] -> Zinc [cytosol]
   Genes: CS_bin_22_GM000281

Arginine and proline metabolism;Urea cycle and metabolism of amino groups
1. Ornithine carbamoyltransferase (OCT), EC 2.1.3.3
   Carbamoyl phosphate + Ornithine <-> L-Citrulline + Phosphate  (cytosol)

Amino acid metabolism: Valine, Leucine and Isoleucine biosynthesis
1. D-erythro-3-methylmalate: NAD oxidoreductase (ERTHMMOR)
   NAD+ + D-erythro-3-Methylmalate -> 2-Oxobutanoate + CO2 + NADH  (cytosol)

Valine, leucine and isoleucine biosynthesis
1. IP3DH
   3-Carboxy-3-hydroxy-4-methylpentanoate -> 3-Carboxy-2-hydroxy-4-methylpentanoate + H2O  (cytosol)

Tryptophan metabolism
1. ODH2E
   2 Oxoadipate + CoA + NAD+ -> CO2 + Glutaryl-CoA mitochondria + NADH  (cytosol)

Cofactor and Prosthetic Group Biosynthesis, Thiamine Metabolism
1. 4 hydroxy benzyl alcohol dehydrogenase (4HBADH)
   4-Hydroxy-benzyl alcohol + NAD+ <-> 4-Hydroxybenzaldehyde + H+ + NADH  (cytosol)